Ubiquinone and other terpenoid-quinone biosynthesis in Lacticaseibacillus rhamnosus
Subsystem of Lactobacillus rhamnosus strain Lrh28 (Tjmoutinho/Lactobacillus), a genome-scale metabolic model of Lacticaseibacillus rhamnosus. It holds 9 reactions and 8 genes.
The model file names no subsystems; reactions are grouped by the subsystem or pathway that their identifiers have in BiGG, VMH, KEGG or MetaCyc, so a group may be only a fragment of its pathway.

reaction | equation | compartment | EC | gene rule | PMID
rxn00527_c: L-Tyrosine:2-oxoglutarate aminotransferase | 2-Oxoglutarate + L-Tyrosine <=> L-Glutamate + p-hydroxyphenylpyruvate | cytosol | 2.6.1.1, 2.6.1.5, 2.6.1.57 | (47715_._158_._peg_._247 or 47715_._158_._peg_._723) or (47715_._158_._peg_._1049 or 47715_._158_._peg_._2906) or (47715_._158_._peg_._768 or 47715_._158_._peg_._779) | -
rxn02831_c: O-Succinylbenzoate:CoA ligase (AMP-forming) | ATP + CoA + Succinylbenzoate => PPi + AMP + H+ + Succinylbenzoyl-CoA | cytosol | 6.2.1.26 | 47715_._158_._peg_._2892 | -
rxn05024_c: 4-(2-carboxyphenyl)-4-oxobutanoyl-CoA dehydratase (cyclizing) | H+ + Succinylbenzoyl-CoA => H2O + 1,4-Dihydroxy-2-naphthoyl-CoA | cytosol | 4.1.3.36 | 47715_._158_._peg_._2891 | -
rxn03397_c | S-Adenosyl-L-methionine + 2-Octaprenyl-6-methoxy-1,4-benzoquinone => S-Adenosyl-homocysteine + H+ + 2-Octaprenyl-3-methyl-6-methoxy-1,4-benzoquinone | cytosol | 2.1.1.201 | - | -
rxn04139_c: 2-Octaprenyl-3-methyl-6-methoxy-1,4-benzoquinone ,NADPH2:oxygen oxidoreductase | NADPH + O2 + H+ + 2-Octaprenyl-3-methyl-6-methoxy-1,4-benzoquinone => H2O + NADP + 2-Octaprenyl-3-methyl-5-hydroxy-6-methoxy-1,4-benzoquinone | cytosol | 1.14.13.- | - | -
rxn11946_c: 3-demethylubiquinone-9 3-o-methyltransferase | S-Adenosyl-L-methionine + 2-Octaprenyl-3-methyl-5-hydroxy-6-methoxy-1,4-benzoquinone => S-Adenosyl-homocysteine + H+ + Ubiquinone-8 | cytosol | 2.1.1.64 | - | -
rxn03893_c: all-trans-octaprenyl-diphosphate:4-hydroxybenzoate 3-octaprenyltransferase | 4-Hydroxybenzoate + Farnesylfarnesylgeraniol => PPi + H+ + 3-Octaprenyl-4-hydroxybenzoate | cytosol | 2.5.1.-, 2.5.1.39 | - | -
rxn03393_c: 3-octaprenyl-4-hydroxybenzoate carboxy-lyase | H+ + 3-Octaprenyl-4-hydroxybenzoate => CO2 + 2-Octaprenylphenol | cytosol | 4.1.1.- | - | -
rxn03395_c: S-adenosyl-L-methionine:3-(all-trans-octaprenyl)benzene-1,2-diol 2-O-methyltransferase | S-Adenosyl-L-methionine + 2-Octaprenyl-6-hydroxyphenol => S-Adenosyl-homocysteine + H+ + 2-Octaprenyl-6-methoxyphenol | cytosol | 2.1.1.222 | - | -

Genes: 47715_._158_._peg_._247, 47715_._158_._peg_._723, 47715_._158_._peg_._1049, 47715_._158_._peg_._2906, 47715_._158_._peg_._768, 47715_._158_._peg_._779, 47715_._158_._peg_._2891, 47715_._158_._peg_._2892